CMP-N-acetylneuraminate biosynthesis II (bacteria) in Roseicyclus elongatus
Subsystem of Roseibacterium-elongatum (paromita98/RECONSTRUCTION-OF-GENOME-SCALE-METABOLIC-MODEL), a genome-scale metabolic model of Roseicyclus elongatus. It holds 4 reactions and 1 gene.

reaction | equation | compartment | EC | gene rule | PMID
phosphoenolpyruvate:N-acetyl-D-mannosamine C-(1-carboxyvinyl)transferase (phosphate-hydrolysing, 2-carboxy-2-oxoethyl-forming) | H2O + Phosphoenolpyruvate + N-Acetyl-D-mannosamine -> Phosphate + Neu5Ac | cytosol | 2.5.1.56, 4.1.3.19 | NZ_CP004372_1_2435003_2433366 | -
phosphoenolpyruvate:N-acetyl-D-mannosamine-6-phosphate C-(1-carboxyvinyl)transferase (phosphate-hydrolysing, 2-carboxy-2-oxoethyl-forming) | H2O + H+ + Phosphoenolpyruvate + N-Acetylmannosamine 6-phosphate -> Phosphate + N-Acetylneuraminate 9-phosphate | cytosol | 2.5.1.56, 4.1.3.19 | NZ_CP004372_1_2435003_2433366 | -
phosphoenolpyruvate:N-acetyl-D-mannosamine C-(1-carboxyvinyl)transferase (phosphate-hydrolysing, 2-carboxy-2-oxoethyl-forming) | H2O + Phosphoenolpyruvate + N-Acetyl-D-mannosamine -> Phosphate + 5-acetamido-3,5-dideoxy-D-glycero-alpha-D-galacto-non-2-ulopyranosonate | cytosol | 2.5.1.56, 4.1.3.19 | NZ_CP004372_1_2435003_2433366 | -
phosphoenolpyruvate:N-acetyl-D-mannosamine C-(1-carboxyvinyl)transferase (phosphate-hydrolysing, 2-carboxy-2-oxoethyl-forming) | H2O + Phosphoenolpyruvate + N-Acetyl-D-mannosamine -> Phosphate + 5-acetamido-3,5-dideoxy-D-glycero-beta-D-galacto-non-2-ulopyranosonate | cytosol | 2.5.1.56, 4.1.3.19 | NZ_CP004372_1_2435003_2433366 | -